Klebsiella_pneumoniae_subsp._pneumoniae_HS11286_Metacyc (JunGeng/Microbiota-D3): formaldehyde assimilation I (serine pathway)
Organism: Klebsiella pneumoniae subsp. pneumoniae HS11286
6 reactions and 9 genes.

1. serine hydroxymethyltransferase;5,10-methylenetetrahydrofolate:glycine hydroxymethyltransferase, EC 2.1.2.1
   L-serine + H4PteGlun <=> glycine + (-)CH2H4folate + H2O  (system)
   Genes: KPHS_39470 [YP_005228247.1]

2. glycerate 2-kinase, EC 2.7.1.165
   ATP + (R)-glycerate => 2-phospho-D-glycerate + ADP + H+  (system)
   Genes: KPHS_21580 [YP_005226458.1] or KPHS_26290 [YP_005226929.1] or KPHS_42060 [YP_005228506.1] or KPHS_46710 [YP_005228971.1]

3. 2,3-bisphosphoglycerate-dependent phosphoglycerate mutase, EC 5.4.2.11
   2-phospho-D-glycerate <=> 3-phospho-D-glycerate  (system)
   Genes: KPHS_15910 [YP_005225891.1]

4. enolase;phosphoglycerate enolase;phosphopyruvate hydratase, EC 4.2.1.11
   2-phospho-D-glycerate <=> phosphoenolpyruvate + H2O  (system)
   Genes: KPHS_42000 [YP_005228500.1]

5. phosphoenolpyruvate carboxylase, EC 4.1.1.31
   hydrogencarbonate + phosphoenolpyruvate => oxaloacetate + phosphate  (system)
   Genes: KPHS_00980 [YP_005224398.1]

6. malate dehydrogenase;malate dehydrogenase (NAD-linked);malate dehydrogenase (NAD), EC 1.1.1.37
   (S)-malate + NAD+ <=> NADH + oxaloacetate + H+  (system)
   Genes: KPHS_47750 [YP_005229075.1]